# Metabolic pathways - Pteronotus mesoamericanus (Parnell's mustached bat) (part 11 of 14)
KEGG pathway ppam01100
Organism: Pteronotus mesoamericanus (Parnell's mustached bat) (Eukaryotes > Animals > Mammals > Chiroptera)
Derived from the reference map by orthology, which does not show that the pathway is active here.

[Further reactions]
* (GalNAc)2 (GlcA)1 (S)2 <=> DWA-2. G12336 + H2O <=> DWA-2 + N-Acetylgalactosamine 4-sulfate (R07825, EC 3.2.1.35). Catalysed by hyaluronoglucosaminidase: HYAL4, SPAM1, HYAL3, HYAL1, HYAL2.
* Molybdoenzyme molybdenum cofactor <=> Thio-molybdenum cofactor. Molybdoenzyme molybdenum cofactor + L-Cysteine + Reduced acceptor + H+ <=> Thio-molybdenum cofactor + L-Alanine + H2O + Acceptor (R11583, EC 2.8.1.9). Catalysed by molybdenum cofactor sulfurtransferase: MOCOS (129078682).
* Dopamine <=> 3,4-Dihydroxyphenylacetaldehyde. Dopamine + H2O + Oxygen <=> 3,4-Dihydroxyphenylacetaldehyde + Ammonia + Hydrogen peroxide (R04300, EC 1.4.3.21, 1.4.3.4). Catalysed by monoamine oxidase: MAOB, MAOA, 129076037; primary-amine oxidase: AOC3, AOC2.
* Dopamine <=> 3-Methoxytyramine. S-Adenosyl-L-methionine + Dopamine <=> S-Adenosyl-L-homocysteine + 3-Methoxytyramine (R04301, EC 2.1.1.6). Catalysed by catechol O-methyltransferase: 129072715, COMT (129086376).
* 3-Methoxytyramine <=> 3-Methoxy-4-hydroxyphenylacetaldehyde. 3-Methoxytyramine + H2O + Oxygen <=> 3-Methoxy-4-hydroxyphenylacetaldehyde + Hydrogen peroxide + Ammonia (R04890, EC 1.4.3.4). Catalysed by monoamine oxidase: MAOB, MAOA, 129076037.
* 3-Methoxy-4-hydroxyphenylacetaldehyde <=> Homovanillate. 3-Methoxy-4-hydroxyphenylacetaldehyde + NAD+ + H2O <=> Homovanillate + NADH + H+ (R04888, EC 1.2.1.5). Catalysed by aldehyde dehydrogenase (NAD(P)+): ALDH3B1, 129068343, ALDH3A1.
* Homovanillate <=> 3,4-Dihydroxyphenylacetate. S-Adenosyl-L-methionine + 3,4-Dihydroxyphenylacetate <=> S-Adenosyl-L-homocysteine + Homovanillate (R03304, EC 2.1.1.6). Catalysed by catechol O-methyltransferase: 129072715, COMT.
* 3-Methoxy-4-hydroxyphenylacetaldehyde <=> Homovanillate. 3-Methoxy-4-hydroxyphenylacetaldehyde + NADP+ + H2O <=> Homovanillate + NADPH + H+ (R04889, EC 1.2.1.5). Catalysed by aldehyde dehydrogenase (NAD(P)+): ALDH3B1, 129068343, ALDH3A1.
* gamma-L-Glutamyl-L-cysteine <=> 5-Oxoproline + L-Cysteine (R02743, EC 4.3.2.9). Catalysed by gamma-glutamylcyclotransferase: GGCT (129068886).
* 5-Oxoproline <=> L-Glutamate. ATP + 5-Oxoproline + 2 H2O <=> ADP + Orthophosphate + L-Glutamate (R00251, EC 3.5.2.9). Catalysed by 5-oxoprolinase (ATP-hydrolysing): OPLAH (129084375).
* Propanoate <=> Propanoyl-CoA. ATP + Propanoate + CoA <=> AMP + Diphosphate + Propanoyl-CoA (R00925, EC 6.2.1.1, 6.2.1.17). Catalysed by acetyl-CoA synthetase: ACSS2, 129081778, 129081781; propionyl-CoA synthetase: ACSS3 (129075921).
* D-Tagatose 6-phosphate <=> D-Tagatose 1,6-bisphosphate. D-Tagatose 6-phosphate + ATP <=> D-Tagatose 1,6-bisphosphate + ADP (R03236, EC 2.7.1.11). Catalysed by 6-phosphofructokinase 1: PFKL, PFKM, PFKP.
* D-Tagatose 6-phosphate <=> D-Tagatose 1,6-bisphosphate. CTP + D-Tagatose 6-phosphate <=> CDP + D-Tagatose 1,6-bisphosphate (R03237, EC 2.7.1.11). Catalysed by 6-phosphofructokinase 1: PFKL, PFKM, PFKP.
* D-Tagatose 6-phosphate <=> D-Tagatose 1,6-bisphosphate. UTP + D-Tagatose 6-phosphate <=> UDP + D-Tagatose 1,6-bisphosphate (R03238, EC 2.7.1.11). Catalysed by 6-phosphofructokinase 1: PFKL, PFKM, PFKP.
* D-Tagatose 6-phosphate <=> D-Tagatose 1,6-bisphosphate. ITP + D-Tagatose 6-phosphate <=> IDP + D-Tagatose 1,6-bisphosphate (R03239, EC 2.7.1.11). Catalysed by 6-phosphofructokinase 1: PFKL, PFKM, PFKP.
* D-myo-Inositol 1,4,5-trisphosphate <=> 1D-myo-Inositol 1,4-bisphosphate. D-myo-Inositol 1,4,5-trisphosphate + H2O <=> 1D-myo-Inositol 1,4-bisphosphate + Orthophosphate (R03394, EC 3.1.3.56). Catalysed by inositol polyphosphate 5-phosphatase INPP5A: INPP5A; inositol polyphosphate 5-phosphatase INPP5J/K: INPP5K, INPP5J.
* 1D-myo-Inositol 1,4-bisphosphate <=> myo-Inositol 4-phosphate. 1D-myo-Inositol 1,4-bisphosphate + H2O <=> myo-Inositol 4-phosphate + Orthophosphate (R03393, EC 3.1.3.57). Catalysed by inositol polyphosphate 1-phosphatase: INPP1.
* myo-Inositol 4-phosphate <=> myo-Inositol. myo-Inositol 4-phosphate + H2O <=> myo-Inositol + Orthophosphate (R01186, EC 3.1.3.25). Catalysed by myo-inositol-1(or 4)-monophosphatase: IMPA2, IMPA1.
* D-myo-Inositol 1,4,5-trisphosphate <=> 1D-myo-Inositol 1,3,4,5-tetrakisphosphate. 1D-myo-Inositol 1,3,4,5-tetrakisphosphate + H2O <=> D-myo-Inositol 1,4,5-trisphosphate + Orthophosphate (R03434, EC 3.1.3.62). Catalysed by multiple inositol-polyphosphate phosphatase / 2,3-bisphosphoglycerate 3-phosphatase: MINPP1.
* 1D-myo-Inositol 1,3,4,5-tetrakisphosphate <=> 1D-myo-Inositol 1,3,4-trisphosphate. ATP + 1D-myo-Inositol 1,3,4-trisphosphate <=> ADP + 1D-myo-Inositol 1,3,4,5-tetrakisphosphate (R03428, EC 2.7.1.159). Catalysed by inositol-1,3,4-trisphosphate 5/6-kinase / inositol-tetrakisphosphate 1-kinase: ITPK1.
* D-myo-Inositol 1,4,5-trisphosphate <=> 1D-myo-Inositol 1,4,5,6-tetrakisphosphate. ATP + D-myo-Inositol 1,4,5-trisphosphate <=> ADP + 1D-myo-Inositol 1,4,5,6-tetrakisphosphate (R05800, EC 2.7.1.151). Catalysed by inositol-polyphosphate multikinase: IPMK.
* 1D-myo-Inositol 1,4,5,6-tetrakisphosphate <=> 1D-myo-Inositol 1,3,4,5,6-pentakisphosphate. ATP + 1D-myo-Inositol 1,4,5,6-tetrakisphosphate <=> ADP + 1D-myo-Inositol 1,3,4,5,6-pentakisphosphate (R05801, EC 2.7.1.151). Catalysed by inositol-polyphosphate multikinase: IPMK.
* Putrescine <=> 4-Aminobutyraldehyde. Putrescine + Oxygen + H2O <=> 4-Aminobutyraldehyde + Ammonia + Hydrogen peroxide (R01151, EC 1.4.3.22). Catalysed by diamine oxidase: AOC1.
* 4-Aminobutyraldehyde <=> 4-Aminobutanoate. 4-Aminobutyraldehyde + NADP+ + H2O <=> 4-Aminobutanoate + NADPH + H+ (R01986, EC 1.2.1.3). Catalysed by aldehyde dehydrogenase (NAD+): ALDH3A2, ALDH1B1, ALDH16A1, ALDH2; aldehyde dehydrogenase family 9 member A1: ALDH9A1; aldehyde dehydrogenase family 7 member A1: ALDH7A1.
* 4-Aminobutyraldehyde <=> 4-Aminobutanoate. 4-Aminobutyraldehyde + NAD+ + H2O <=> 4-Aminobutanoate + NADH + H+ (R02549, EC 1.2.1.3). Catalysed by aldehyde dehydrogenase (NAD+): ALDH3A2, ALDH1B1, ALDH16A1, ALDH2; aldehyde dehydrogenase family 9 member A1: ALDH9A1; aldehyde dehydrogenase family 7 member A1: ALDH7A1.
* N-Methylputrescine <=> 1-Methylpyrrolinium. N-Methylputrescine + Oxygen + H+ <=> 1-Methylpyrrolinium + Hydrogen peroxide + Ammonia (R04027, EC 1.4.3.21). Catalysed by primary-amine oxidase: AOC3, AOC2.
* Putrescine <=> N-Acetylputrescine. Acetyl-CoA + Putrescine <=> CoA + N-Acetylputrescine (R01154, EC 2.3.1.57). Catalysed by diamine N-acetyltransferase: SAT2 (129072182), SAT1 (129076947).
* Spermidine <=> Spermine. S-Adenosylmethioninamine + Spermidine <=> 5'-Methylthioadenosine + Spermine (R02869, EC 2.5.1.22). Catalysed by spermine synthase: 129069096, 129076007, SMS (129076941).
* 5-Hydroxy-L-tryptophan <=> 5-Hydroxy-N-formylkynurenine. 5-Hydroxy-L-tryptophan + Oxygen <=> 5-Hydroxy-N-formylkynurenine (R02702, EC 1.13.11.52). Catalysed by indoleamine 2,3-dioxygenase: IDO1, IDO2.
* 5-Hydroxy-N-formylkynurenine <=> 5-Hydroxykynurenine. 5-Hydroxy-N-formylkynurenine + H2O <=> 5-Hydroxykynurenine + Formate (R04911, EC 3.5.1.9). Catalysed by arylformamidase: AFMID.
* L-Noradrenaline <=> 3,4-Dihydroxymandelaldehyde. L-Noradrenaline + H2O + Oxygen <=> 3,4-Dihydroxymandelaldehyde + Ammonia + Hydrogen peroxide (R02532, EC 1.4.3.4). Catalysed by monoamine oxidase: MAOB, MAOA, 129076037.
* 3,4-Dihydroxymandelaldehyde <=> L-Adrenaline. L-Adrenaline + H2O + Oxygen <=> 3,4-Dihydroxymandelaldehyde + Methylamine + Hydrogen peroxide (R02919, EC 1.4.3.4). Catalysed by monoamine oxidase: MAOB, MAOA, 129076037.
* L-Adrenaline <=> L-Metanephrine. S-Adenosyl-L-methionine + L-Adrenaline <=> S-Adenosyl-L-homocysteine + L-Metanephrine (R02920, EC 2.1.1.6). Catalysed by catechol O-methyltransferase: 129072715, COMT.
* L-Metanephrine <=> 3-Methoxy-4-hydroxyphenylglycolaldehyde. L-Metanephrine + H2O + Oxygen <=> 3-Methoxy-4-hydroxyphenylglycolaldehyde + Hydrogen peroxide + Methylamine (R04894, EC 1.4.3.4). Catalysed by monoamine oxidase: MAOB, MAOA, 129076037.
* 3-Methoxy-4-hydroxyphenylglycolaldehyde <=> 3-Methoxy-4-hydroxymandelate. 3-Methoxy-4-hydroxyphenylglycolaldehyde + NAD+ + H2O <=> 3-Methoxy-4-hydroxymandelate + NADH + H+ (R04891, EC 1.2.1.5). Catalysed by aldehyde dehydrogenase (NAD(P)+): ALDH3B1, 129068343, ALDH3A1.
* 3-Methoxy-4-hydroxyphenylglycolaldehyde <=> 3-Methoxy-4-hydroxymandelate. 3-Methoxy-4-hydroxyphenylglycolaldehyde + NADP+ + H2O <=> 3-Methoxy-4-hydroxymandelate + NADPH + H+ (R04892, EC 1.2.1.5). Catalysed by aldehyde dehydrogenase (NAD(P)+): ALDH3B1, 129068343, ALDH3A1.
* 3,4-Dihydroxymandelaldehyde <=> 3,4-Dihydroxyphenylethyleneglycol. 3,4-Dihydroxyphenylethyleneglycol + NAD+ <=> 3,4-Dihydroxymandelaldehyde + NADH + H+ (R04880, EC 1.1.1.1). Catalysed by S-(hydroxymethyl)glutathione dehydrogenase / alcohol dehydrogenase: 129085336; alcohol dehydrogenase 1/7: 129085333, 129085334; alcohol dehydrogenase 6: ADH6.
* 3,4-Dihydroxyphenylethyleneglycol <=> 3-Methoxy-4-hydroxyphenylethyleneglycol. S-Adenosyl-L-methionine + 3,4-Dihydroxyphenylethyleneglycol <=> S-Adenosyl-L-homocysteine + 3-Methoxy-4-hydroxyphenylethyleneglycol (R04881, EC 2.1.1.6). Catalysed by catechol O-methyltransferase: 129072715, COMT.
* 3,4-Dihydroxymandelaldehyde <=> 3,4-Dihydroxymandelate. 3,4-Dihydroxymandelaldehyde + NAD+ + H2O <=> 3,4-Dihydroxymandelate + NADH + H+ (R04882, EC 1.2.1.5). Catalysed by aldehyde dehydrogenase (NAD(P)+): ALDH3B1, 129068343, ALDH3A1.
* 3,4-Dihydroxymandelate <=> 3-Methoxy-4-hydroxymandelate. S-Adenosyl-L-methionine + 3,4-Dihydroxymandelate <=> S-Adenosyl-L-homocysteine + 3-Methoxy-4-hydroxymandelate (R04887, EC 2.1.1.6). Catalysed by catechol O-methyltransferase: 129072715, COMT.
* 3,4-Dihydroxymandelaldehyde <=> 3,4-Dihydroxymandelate. 3,4-Dihydroxymandelaldehyde + NADP+ + H2O <=> 3,4-Dihydroxymandelate + NADPH + H+ (R04883, EC 1.2.1.5). Catalysed by aldehyde dehydrogenase (NAD(P)+): ALDH3B1, 129068343, ALDH3A1.
* L-Noradrenaline <=> L-Normetanephrine. S-Adenosyl-L-methionine + L-Noradrenaline <=> S-Adenosyl-L-homocysteine + L-Normetanephrine (R02534, EC 2.1.1.6). Catalysed by catechol O-methyltransferase: 129072715, COMT.
* L-Normetanephrine <=> 3-Methoxy-4-hydroxyphenylglycolaldehyde. L-Normetanephrine + H2O + Oxygen <=> 3-Methoxy-4-hydroxyphenylglycolaldehyde + Ammonia + Hydrogen peroxide (R04893, EC 1.4.3.4). Catalysed by monoamine oxidase: MAOB, MAOA, 129076037.
* L-Glutamate 5-semialdehyde <=> L-Glutamate. L-Glutamate 5-semialdehyde + NAD+ + H2O <=> L-Glutamate + NADH + H+ (R00245, EC 1.2.1.88). Catalysed by 1-pyrroline-5-carboxylate dehydrogenase: ALDH4A1.
* 3'-Phosphoadenylyl sulfate <=> Adenylyl sulfate. 3'-Phosphoadenylyl sulfate + H2O <=> Adenylyl sulfate + Orthophosphate (R00508, EC 3.1.3.7). Catalysed by 3'(2'), 5'-bisphosphate nucleotidase: BPNT1 (129072976); Golgi-resident PAP phosphatase: BPNT2 (129084147).
* D-Galactose <=> Galactitol. D-Galactose + NADH + H+ <=> Galactitol + NAD+ (R01093, EC 1.1.1.21). Catalysed by aldehyde reductase: AKR1B1, 129080771.
* D-Galactose <=> Galactitol. D-Galactose + NADPH + H+ <=> Galactitol + NADP+ (R01095, EC 1.1.1.21). Catalysed by aldehyde reductase: AKR1B1, 129080771.
* UDP-alpha-D-galactose <=> Lactose. UDP-alpha-D-galactose + D-Glucose <=> UDP + Lactose (R00503, EC 2.4.1.22). Catalysed by alpha-lactalbumin: LALBA (129084675); beta-1,4-galactosyltransferase 1: B4GALT1; beta-1,4-galactosyltransferase 2: B4GALT2.
* Lactose <=> alpha-D-Glucose + D-Galactose. Lactose + H2O <=> alpha-D-Glucose + D-Galactose (R01678, EC 3.2.1.108, 3.2.1.23). Catalysed by lactase-phlorizin hydrolase: LCT (129061964); beta-galactosidase: GLB1.
* Raffinose <=> Sucrose. Raffinose + H2O <=> D-Galactose + Sucrose (R01103, EC 3.2.1.22). Catalysed by alpha-galactosidase: GLA (129069612).
* Melibiose <=> D-Glucose. Melibiose + H2O <=> D-Galactose + D-Glucose (R01101, EC 3.2.1.22). Catalysed by alpha-galactosidase: GLA.
* D-Gal alpha 1->6D-Gal alpha 1->6D-Glucose <=> D-Galactose. D-Gal alpha 1->6D-Gal alpha 1->6D-Glucose + H2O <=> D-Galactose + Melibiose (R05549, EC 3.2.1.22). Catalysed by alpha-galactosidase: GLA.
* Raffinose <=> Stachyose. Stachyose + H2O <=> Raffinose + D-Galactose (R03634, EC 3.2.1.22). Catalysed by alpha-galactosidase: GLA.
* 1-Alkyl-2-acylglycerol <=> 1-Alkyl-2-acylglycerophosphoethanolamine. CDP-ethanolamine + 1-Alkyl-2-acylglycerol <=> CMP + 1-Alkyl-2-acylglycerophosphoethanolamine (R06364, EC 2.7.8.1). Catalysed by ethanolaminephosphotransferase: SELENOI; choline/ethanolamine phosphotransferase: CEPT1.
* sn-Glycerol 3-phosphate <=> Glycerone phosphate. sn-Glycerol 3-phosphate + NAD+ <=> Glycerone phosphate + NADH + H+ (R00842, EC 1.1.1.8). Catalysed by glycerol-3-phosphate dehydrogenase (NAD+): GPD1 (129084858), GPD1L (129088275).
* sn-Glycerol 3-phosphate <=> Glycerol. ATP + Glycerol <=> ADP + sn-Glycerol 3-phosphate (R00847, EC 2.7.1.30). Catalysed by glycerol kinase: GK (129065282), GK2 (129084083), 129085192.
* sn-Glycerol 3-phosphate <=> Glycerone phosphate. sn-Glycerol 3-phosphate + FAD <=> Glycerone phosphate + FADH2 (R00848, EC 1.1.5.3). Catalysed by glycerol-3-phosphate dehydrogenase: GPD2 (129061948).
* Acylglycerone phosphate <=> O-Alkylglycerone phosphate. Acylglycerone phosphate + Long-chain alcohol <=> O-Alkylglycerone phosphate + Long-chain acid anion (R04311, EC 2.5.1.26). Catalysed by alkyldihydroxyacetonephosphate synthase: AGPS (129061741).
* 1-Alkyl-2-acetyl-sn-glycerol <=> 2-Acetyl-1-alkyl-sn-glycero-3-phosphocholine. CDP-choline + 1-Alkyl-2-acetyl-sn-glycerol <=> CMP + 2-Acetyl-1-alkyl-sn-glycero-3-phosphocholine (R04321, EC 2.7.8.2). Catalysed by diacylglycerol cholinephosphotransferase: CHPT1; choline/ethanolamine phosphotransferase: CEPT1.
* 2-Acetyl-1-alkyl-sn-glycero-3-phosphocholine <=> 1-Organyl-2-lyso-sn-glycero-3-phosphocholine. Acetyl-CoA + 1-Organyl-2-lyso-sn-glycero-3-phosphocholine <=> CoA + 2-Acetyl-1-alkyl-sn-glycero-3-phosphocholine (R03437, EC 2.3.1.67). Catalysed by lysophosphatidylcholine acyltransferase / lyso-PAF acetyltransferase: LPCAT2 (129068220), LPCAT1 (129074549); lysophospholipid acyltransferase: LPCAT4 (129064391).
* 1-Organyl-2-lyso-sn-glycero-3-phosphocholine <=> 1-Radyl-2-acyl-sn-glycero-3-phosphocholine. Acyl-CoA + 1-Organyl-2-lyso-sn-glycero-3-phosphocholine <=> CoA + 1-Radyl-2-acyl-sn-glycero-3-phosphocholine (R03438, EC 2.3.1.23). Catalysed by lysophosphatidylcholine acyltransferase / lyso-PAF acetyltransferase: LPCAT2, LPCAT1.
* 1-Organyl-2-lyso-sn-glycero-3-phosphocholine <=> 1-Radyl-2-acyl-sn-glycero-3-phosphocholine. 1-Radyl-2-acyl-sn-glycero-3-phosphocholine + H2O <=> 1-Organyl-2-lyso-sn-glycero-3-phosphocholine + Carboxylate (R07387, EC 3.1.1.4). Catalysed by secretory phospholipase A2: 129068955, 129068956, PLA2G2D, PLA2G2C, PLA2G5, PLA2G2F, PLA2G12B, 129083699, PLA2G12A, PLA2G1B, PLA2G3; phospholipase B1, membrane-associated: PLB1; cytosolic phospholipase A2: PLA2G4F, PLA2G4D, PLA2G4E, PLA2G4B, PLA2G4A; calcium-independent phospholipase A2: PLA2G6; HRAS-like suppressor 3: 129068478, 129068480, 129068629.
* 2-Acetyl-1-alkyl-sn-glycero-3-phosphocholine <=> 1-Organyl-2-lyso-sn-glycero-3-phosphocholine. 2-Acetyl-1-alkyl-sn-glycero-3-phosphocholine + H2O <=> 1-Organyl-2-lyso-sn-glycero-3-phosphocholine + Acetate (R04452, EC 3.1.1.47). Catalysed by platelet-activating factor acetylhydrolase: PLA2G7 (129067507), PAFAH2 (129069195); platelet-activating factor acetylhydrolase IB subunit alpha: PAFAH1B1 (129072391); platelet-activating factor acetylhydrolase IB subunit beta/gamma: PAFAH1B3 (129066143), PAFAH1B2 (129085909).
* 1,2-Diacyl-sn-glycerol <=> Phosphatidate. ATP + 1,2-Diacyl-sn-glycerol <=> ADP + Phosphatidate (R02240, EC 2.7.1.107). Catalysed by diacylglycerol kinase (ATP): DGKI (129063295), DGKB (129063384), DGKK (129065113), DGKD (129068888), DGKQ (129077474), DGKG (129079854), DGKE (129080164), DGKH (129080888), DGKZ (129081449), DGKA (129084779).
* N-Acetyl-D-glucosamine 6-phosphate <=> D-Glucosamine 6-phosphate. N-Acetyl-D-glucosamine 6-phosphate + H2O <=> D-Glucosamine 6-phosphate + Acetate (R02059, EC 3.5.1.25). Catalysed by N-acetylglucosamine-6-phosphate deacetylase: AMDHD2 (129083614).
* cis-4-Hydroxy-D-proline <=> 1-Pyrroline-4-hydroxy-2-carboxylate. cis-4-Hydroxy-D-proline + Oxygen <=> 1-Pyrroline-4-hydroxy-2-carboxylate + Hydrogen peroxide (R04221, EC 1.4.3.3). Catalysed by D-amino-acid oxidase: DAO.
* 3-(Methylthio)propanoate <=> 1,2-Dihydroxy-5-(methylthio)pent-1-en-3-one. 1,2-Dihydroxy-5-(methylthio)pent-1-en-3-one + Oxygen <=> 3-(Methylthio)propanoate + Formate + CO (R07363, EC 1.13.11.53). Catalysed by 1,2-dihydroxy-3-keto-5-methylthiopentene dioxygenase: ADI1.
* Ethylene oxide <=> Ethylene glycol. Ethylene oxide + H2O <=> Ethylene glycol (R05842, EC 3.3.2.10). Catalysed by soluble epoxide hydrolase / lipid-phosphate phosphatase: EPHX2 (129072532).
* Phytic acid <=> 1-Diphosinositol pentakisphosphate. ATP + Phytic acid <=> ADP + 1-Diphosinositol pentakisphosphate (R05799, EC 2.7.4.24). Catalysed by inositol-hexakisphosphate/diphosphoinositol-pentakisphosphate 1-kinase: PPIP5K1 (129064297), PPIP5K2 (129083928).
* 1-Diphosinositol pentakisphosphate <=> 1D-myo-Inositol 1,5-bis(diphosphate) 2,3,4,6-tetrakisphosphate. ATP + 1-Diphosinositol pentakisphosphate <=> ADP + 1D-myo-Inositol 1,5-bis(diphosphate) 2,3,4,6-tetrakisphosphate (R10548, EC 2.7.4.21). Catalysed by inositol-hexakisphosphate 5-kinase: IP6K3 (129067388), IP6K2 (129087625), IP6K1 (129087694).
* Phytic acid <=> 5-PP-InsP5. ATP + Phytic acid <=> ADP + 5-PP-InsP5 (R09087, EC 2.7.4.21). Catalysed by inositol-hexakisphosphate 5-kinase: IP6K3, IP6K2, IP6K1.
* 5-PP-InsP5 <=> 1D-myo-Inositol 1,5-bis(diphosphate) 2,3,4,6-tetrakisphosphate. ATP + 5-PP-InsP5 <=> ADP + 1D-myo-Inositol 1,5-bis(diphosphate) 2,3,4,6-tetrakisphosphate (R08964, EC 2.7.4.24). Catalysed by inositol-hexakisphosphate/diphosphoinositol-pentakisphosphate 1-kinase: PPIP5K1, PPIP5K2.
* Calcidiol <=> Secalciferol. Calcidiol + 2 Reduced adrenal ferredoxin + 2 H+ + Oxygen <=> Secalciferol + 2 Oxidized adrenal ferredoxin + H2O (R09516, EC 1.14.15.16). Catalysed by vitamin D3 24-hydroxylase: 129070417.
* Calcitriol <=> Calcitetrol. Calcitriol + 2 Reduced adrenal ferredoxin + 2 H+ + Oxygen <=> Calcitetrol + 2 Oxidized adrenal ferredoxin + H2O (R09515, EC 1.14.15.16). Catalysed by vitamin D3 24-hydroxylase: 129070417.
* 1-Acylglycerol <=> 1-Acyl-sn-glycerol 3-phosphate. ATP + 1-Acylglycerol <=> ADP + 1-Acyl-sn-glycerol 3-phosphate (R02757, EC 2.7.1.94). Catalysed by acylglycerol kinase: AGK (129062833).
* 1-Acylglycerol <=> 1,2-Diacyl-sn-glycerol. Acyl-CoA + 1-Acylglycerol <=> CoA + 1,2-Diacyl-sn-glycerol (R03755, EC 2.3.1.22). Catalysed by 2-acylglycerol O-acyltransferase 3: MOGAT3; 2-acylglycerol O-acyltransferase 2: MOGAT2 (129072687); 2-acylglycerol O-acyltransferase 1: MOGAT1 (129080313).
* 1-Acylglycerol <=> 1,2-Diacyl-sn-glycerol. 2,3-Dehydroacyl-CoA + 1-Acylglycerol <=> CoA + 1,2-Diacyl-sn-glycerol (R03756, EC 2.3.1.22). Catalysed by 2-acylglycerol O-acyltransferase 3: MOGAT3; 2-acylglycerol O-acyltransferase 2: MOGAT2; 2-acylglycerol O-acyltransferase 1: MOGAT1.
* Lactosylceramide <=> Globotriaosylceramide. H2O + Globotriaosylceramide <=> D-Galactose + Lactosylceramide (R05961, EC 3.2.1.22). Catalysed by alpha-galactosidase: GLA.
* Globotriaosylceramide <=> Globoside. H2O + Globoside <=> N-Acetyl-D-galactosamine + Globotriaosylceramide (R05963, EC 3.2.1.52). Catalysed by hexosaminidase: HEXA, HEXB.
* Globoside <=> Galactosylgloboside. UDP-D-galactose + Globoside <=> UDP + Galactosylgloboside (R05964, EC 2.4.1.-). Catalysed by beta-1,3-galactosyltransferase 5: B3GALT5.
* Galactosylgloboside <=> Monosialylgalactosylgloboside. CMP-N-acetylneuraminate + Galactosylgloboside <=> CMP + Monosialylgalactosylgloboside (R05967, EC 2.4.3.2). Catalysed by beta-galactoside alpha-2,3-sialyltransferase (sialyltransferase 4A): ST3GAL1; beta-galactoside alpha-2,3-sialyltransferase (sialyltransferase 4B): ST3GAL2.
* Monosialylgalactosylgloboside <=> V3(NeuAc)2-Gb5Cer. Monosialylgalactosylgloboside + CMP-N-acetylneuraminate <=> V3(NeuAc)2-Gb5Cer + CMP (R13175, EC 2.4.3.8). Catalysed by alpha-N-acetylneuraminate alpha-2,8-sialyltransferase (sialyltransferase 8A): ST8SIA1.
* Globoside <=> IV4-alpha-Gal-Gb4Cer. UDP-D-galactose + Globoside <=> UDP + IV4-alpha-Gal-Gb4Cer (R11376, EC 2.4.1.228). Catalysed by lactosylceramide 4-alpha-galactosyltransferase: A4GALT.
* IV4-alpha-Gal-Gb4Cer <=> NORint. UDP-N-acetyl-D-galactosamine + IV4-alpha-Gal-Gb4Cer <=> UDP + NORint (R11379, EC 2.4.1.79). Catalysed by galactosylgalactosylglucosylceramide beta-D-acetylgalactosaminyltransferase: B3GALNT1.
* NORint <=> NOR2 antigen. UDP-D-galactose + NORint <=> UDP + NOR2 antigen (R11377, EC 2.4.1.228). Catalysed by lactosylceramide 4-alpha-galactosyltransferase: A4GALT.
* Lactosylceramide <=> iGb3-Cer. UDP-D-galactose + Lactosylceramide <=> UDP + iGb3-Cer (R11320, EC 2.4.1.87). Catalysed by alpha-1,3-galactosyltransferase 2: A3GALT2 (129069035).
* GM3 <=> GM2. UDP-N-acetyl-D-galactosamine + GM3 <=> UDP + GM2 (R05939, EC 2.4.1.92). Catalysed by (N-Acetylneuraminyl)-galactosylglucosylceramide N-acetylgalactosaminyltransferase: B4GALNT1 (129076029).
* GM2 <=> GM1. UDP-D-galactose + GM2 <=> UDP + GM1 (R05941, EC 2.4.1.62). Catalysed by ganglioside galactosyltransferase: B3GALT4 (129067372).
* GM1 <=> GD1a. CMP-N-acetylneuraminate + GM1 <=> CMP + GD1a (R05942, EC 2.4.3.2). Catalysed by beta-galactoside alpha-2,3-sialyltransferase (sialyltransferase 4A): ST3GAL1; beta-galactoside alpha-2,3-sialyltransferase (sialyltransferase 4B): ST3GAL2.
* GD1a <=> GT1a. CMP-N-acetylneuraminate + GD1a <=> CMP + GT1a (R05943, EC 2.4.3.-). Catalysed by alpha-N-acetyl-neuraminate alpha-2,8-sialyltransferase (sialyltransferase 8E): ST8SIA5.
* GM2 <=> GM1. GM1 + H2O <=> GM2 + D-Galactose (R06010, EC 3.2.1.23). Catalysed by beta-galactosidase: GLB1.
* GM3 <=> GM2. GM2 + H2O <=> GM3 + N-Acetyl-D-galactosamine (R06004, EC 3.2.1.52). Catalysed by hexosaminidase: HEXA, HEXB.
* GD3 <=> GD2. UDP-N-acetyl-D-galactosamine + GD3 <=> UDP + GD2 (R05946, EC 2.4.1.92). Catalysed by (N-Acetylneuraminyl)-galactosylglucosylceramide N-acetylgalactosaminyltransferase: B4GALNT1.
* GD2 <=> GD1b. UDP-D-galactose + GD2 <=> UDP + GD1b (R05948, EC 2.4.1.62). Catalysed by ganglioside galactosyltransferase: B3GALT4.
* GD1b <=> GT1b. CMP-N-acetylneuraminate + GD1b <=> CMP + GT1b (R05949, EC 2.4.3.2). Catalysed by beta-galactoside alpha-2,3-sialyltransferase (sialyltransferase 4A): ST3GAL1; beta-galactoside alpha-2,3-sialyltransferase (sialyltransferase 4B): ST3GAL2.
* GT1b <=> GQ1b. CMP-N-acetylneuraminate + GT1b <=> CMP + GQ1b (R05950, EC 2.4.99.-). Catalysed by alpha-N-acetyl-neuraminate alpha-2,8-sialyltransferase (sialyltransferase 8E): ST8SIA5.
* GT3 <=> GT2. UDP-N-acetyl-D-galactosamine + GT3 <=> UDP + GT2 (R05952, EC 2.4.1.92). Catalysed by (N-Acetylneuraminyl)-galactosylglucosylceramide N-acetylgalactosaminyltransferase: B4GALNT1.
* GT2 <=> GT1c. UDP-D-galactose + GT2 <=> UDP + GT1c (R05953, EC 2.4.1.62). Catalysed by ganglioside galactosyltransferase: B3GALT4.
* Choline phosphate <=> Choline. Choline phosphate + H2O <=> Choline + Orthophosphate (R06871, EC 3.1.3.75). Catalysed by phosphoethanolamine/phosphocholine phosphatase: PHOSPHO1 (129080118).
* Phosphatidylethanolamine <=> Phosphatidate. Phosphatidylethanolamine + H2O <=> Ethanolamine + Phosphatidate (R02051, EC 3.1.4.4). Catalysed by phospholipase D1/2: PLD2, PLD1; phospholipase D3/4: PLD4, PLD3.
* Phosphatidylethanolamine <=> Phosphatidylserine. Phosphatidylethanolamine + L-Serine <=> Phosphatidylserine + Ethanolamine (R07376, EC 2.7.8.29). Catalysed by phosphatidylserine synthase 2: PTDSS2 (129073114).
* CDP-diacylglycerol <=> Phosphatidylglycerophosphate. CDP-diacylglycerol + sn-Glycerol 3-phosphate <=> CMP + Phosphatidylglycerophosphate (R01801, EC 2.7.8.5). Catalysed by CDP-diacylglycerol---glycerol-3-phosphate 3-phosphatidyltransferase: PGS1 (129086401).
* CDP-diacylglycerol + Phosphatidylglycerol <=> Cardiolipin. Phosphatidylglycerol + CDP-diacylglycerol <=> Cardiolipin + CMP (R02030, EC 2.7.8.41). Catalysed by cardiolipin synthase (CMP-forming): CRLS1 (129070844).
* D-Glucose 6-phosphate <=> D-Glucose. ATP + D-Glucose <=> ADP + D-Glucose 6-phosphate (R00299, EC 2.7.1.1, 2.7.1.2). Catalysed by hexokinase: HK3, HKDC1, HK1, HK2; glucokinase: GCK.
* D-Glucose 6-phosphate <=> D-Glucose. D-Glucose 6-phosphate + H2O <=> D-Glucose + Orthophosphate (R00303, EC 3.1.3.9). Catalysed by glucose-6-phosphatase: G6PC2, G6PC3, G6PC1.
* D-Glucose 6-phosphate <=> D-Fructose 6-phosphate (R00771, EC 5.3.1.9). Catalysed by glucose-6-phosphate isomerase: GPI.
* D-Glucose 6-phosphate <=> 1D-myo-Inositol 3-phosphate (R07324, EC 5.5.1.4). Catalysed by myo-inositol-1-phosphate synthase: ISYNA1 (129074849).
* D-Ornithine <=> 5-Amino-2-oxopentanoic acid. D-Ornithine + H2O + Oxygen <=> 5-Amino-2-oxopentanoic acid + Ammonia + Hydrogen peroxide (R02457, EC 1.4.3.3). Catalysed by D-amino-acid oxidase: DAO.
* Lactosylceramide <=> Glucosylceramide. Lactosylceramide + H2O <=> Glucosylceramide + D-Galactose (R03355, EC 3.2.1.23). Catalysed by beta-galactosidase: GLB1.
* Lactosylceramide <=> GA2. UDP-N-acetyl-D-galactosamine + Lactosylceramide <=> UDP + GA2 (R05938, EC 2.4.1.92). Catalysed by (N-Acetylneuraminyl)-galactosylglucosylceramide N-acetylgalactosaminyltransferase: B4GALNT1.
* GA2 <=> Asialo-GM1. UDP-D-galactose + GA2 <=> UDP + Asialo-GM1 (R05956, EC 2.4.1.62). Catalysed by ganglioside galactosyltransferase: B3GALT4.
* Asialo-GM1 <=> GM1b. CMP-N-acetylneuraminate + Asialo-GM1 <=> CMP + GM1b (R05957, EC 2.4.3.2). Catalysed by beta-galactoside alpha-2,3-sialyltransferase (sialyltransferase 4A): ST3GAL1; beta-galactoside alpha-2,3-sialyltransferase (sialyltransferase 4B): ST3GAL2.
* GM1b <=> GD1c. CMP-N-acetylneuraminate + GM1b <=> CMP + GD1c (R05958). Catalysed by alpha-N-acetyl-neuraminate alpha-2,8-sialyltransferase (sialyltransferase 8E): ST8SIA5.
* Lactosylceramide <=> Lactosylceramide sulfate. 3'-Phosphoadenylyl sulfate + Lactosylceramide <=> Adenosine 3',5'-bisphosphate + Lactosylceramide sulfate (R12960, EC 2.8.2.11). Catalysed by galactosylceramide sulfotransferase: GAL3ST1.
* Lactosylceramide sulfate <=> Gangliotriaosylceramide-II3 sulfate. UDP-N-acetyl-D-galactosamine + Lactosylceramide sulfate <=> UDP + Gangliotriaosylceramide-II3 sulfate (R12962, EC 2.4.1.92). Catalysed by (N-Acetylneuraminyl)-galactosylglucosylceramide N-acetylgalactosaminyltransferase: B4GALNT1.
* Lactosylceramide sulfate <=> Gangliotriaosylceramide-II3 sulfate. Gangliotriaosylceramide-II3 sulfate + H2O <=> Lactosylceramide sulfate + N-Acetyl-D-galactosamine (R12963, EC 3.2.1.52). Catalysed by hexosaminidase: HEXA, HEXB.
* Lactosylceramide <=> Lactosylceramide sulfate. Lactosylceramide sulfate + H2O <=> Lactosylceramide + Sulfate (R12961, EC 3.1.6.8). Catalysed by arylsulfatase A: ARSA.
* Glutathione <=> Cys-Gly. Glutathione + H2O <=> Cys-Gly + L-Glutamate (R00494, EC 3.4.19.13). Catalysed by gamma-glutamyltranspeptidase / glutathione hydrolase: GGT7 (129070753), GGT6 (129072218); gamma-glutamyltranspeptidase / glutathione hydrolase / leukotriene-C4 hydrolase: GGT5 (129086377), GGT1 (129086378).
* Cys-Gly <=> Glycine + L-Cysteine. Cys-Gly + H2O <=> L-Cysteine + Glycine (R00899, EC 3.4.11.1, 3.4.11.2). Catalysed by aminopeptidase N: ANPEP (129073905); cytosol aminopeptidase: LAP3 (129077544).
* Glutathione <=> (5-L-Glutamyl)-L-amino acid. Glutathione + L-Amino acid <=> Cys-Gly + (5-L-Glutamyl)-L-amino acid (R01262, EC 2.3.2.2). Catalysed by gamma-glutamyltranspeptidase / glutathione hydrolase: GGT7, GGT6; gamma-glutamyltranspeptidase / glutathione hydrolase / leukotriene-C4 hydrolase: GGT5, GGT1.
* (5-L-Glutamyl)-L-amino acid <=> 5-Oxoproline. (5-L-Glutamyl)-L-amino acid <=> 5-Oxoproline + L-Amino acid (R03749, EC 4.3.2.9). Catalysed by gamma-glutamylcyclotransferase: GGCT.
